# ABC transporters - Cereibacter sphaeroides 2.4.1
KEGG pathway rsp02010
Organism: Cereibacter sphaeroides 2.4.1 (Prokaryotes > Bacteria > Alphaproteobacteria > Cereibacter)
Derived from the reference map by orthology, which does not show that the pathway is active here.
Class: Environmental Information Processing > Membrane transport

[Interactions and regulation (reference wiring, genes placed by orthology)]
  Sulfate/Thiosulfate is linked to the complex of cysA + cysW/RSP_3859 [cysW] + cysT/RSP_3860 [cysU] + cysP (relation type not given).
  Orthophosphate is linked to the complex of pstB + pstA + pstC + pstS/RSP_1170 [pstS] (relation type not given).
  Capsular polysaccharide is linked to the complex of rkpT1 + rkpS + RSP_3838 [kpsE] (relation type not given).
  Alkanesulfonate is linked to the complex of RSP_3154 [ssuB] + RSP_3153 [ssuC] + RSP_3151 [ssuA] (relation type not given).
  4-Amino-5-hydroxymethyl-2-methylpyrimidine/N-Formyl-4-amino-5-aminomethyl-2-methylpyrimidine is linked to the complex of RSP_0645 [thiZ] + RSP_0644 [thiX] + RSP_0646 [thiY] (relation type not given).
  Spermidine/Putrescine is linked to the complex of RSP_0015 [potA]/RSP_2400 [potA]/RSP_3041 [potA] + RSP_0017 [potB]/RSP_2399 [potB]/RSP_3039 [potB] + RSP_0016 [potC]/RSP_2398 [potC]/RSP_3038 [potC] + RSP_2141 [potD]/RSP_2397 [potD]/RSP_3040 [potD] (relation type not given).
  Thiamine is linked to the complex of thiQ + thiP + thiB (relation type not given).
  Fe3+ is linked to the complex of RSP_2539 [afuC] + RSP_0163 [afuB] + RSP_2913 [afuA] (relation type not given).
  Molybdate is linked to the complex of modC + modA (relation type not given).
  L-Amino acid is linked to the complex of bztD/aapP + bztC + bztB + bztA (relation type not given).
  Lipoprotein is linked to the complex of LolD + LolE (relation type not given).
  Lipopolysaccharide is linked to the complex of RSP_1156 [lptB] + RSP_2901 [lptG] + RSP_2900 [lptF] (relation type not given).
  Heme is linked to the complex of ccmA + ccmB + ccmC (relation type not given).
  Maltose/Maltodextrin is linked to smoK/RSP_3677 [msmX]/RSP_4034 [msmX] (relation type not given).
  Betaine/Choline/L-Proline is linked to the complex of proV/RSP_3057 [proV] + proW/RSP_3058 [proW] + proX/RSP_3059 [proX]/RSP_3998 [proX] (relation type not given).
  Galactose oligosaccharide/Cyclomaltodextrin/Maltodextrin is linked to smoK/RSP_3677 [msmX]/RSP_4034 [msmX] (relation type not given).
  L-Valine/L-Leucine/L-Isoleucine is linked to the complex of RSP_1287 [livF] group (RSP_1287 [livF], RSP_2274 [livF], RSP_2925 [livF], RSP_3295 [livF], RSP_3964 [livF]) + RSP_1288 [livG] group (RSP_1288 [livG], RSP_2278 [livG], RSP_2924 [livG], RSP_3296 [livG], RSP_3965 [livG]) + RSP_1289 [livM] group (RSP_1289 [livM], RSP_2276 [livM], RSP_2927 [livM], RSP_3293 [livM], RSP_3966 [livM]) + RSP_1290 [livH] group (RSP_1290 [livH], RSP_2277 [livH], RSP_2926 [livH], RSP_3294 [livH], RSP_3967 [livH]) + RSP_1291 [livK] group (RSP_1291 [livK], RSP_2275 [livK], RSP_2923 [livK], RSP_3297 [livK], RSP_3968 [livK]) (relation type not given).
  Melibiose/Raffinose/Isomaltotriose is linked to the complex of RSP_3677 [msmX]/RSP_4034 [msmX] + yurM + yurN + yurO (relation type not given).
  Mannitol/D-Sorbitol is linked to the complex of smoK/RSP_3677 [msmX]/RSP_4034 [msmX] + smoG + smoF + smoE (relation type not given).
  D-Methionine is linked to the complex of metN + metI + metQ (relation type not given).
  Urea is linked to the complex of RSP_0297 [urtE] + RSP_0298 [urtD] + RSP_0299 [urtC] + RSP_0300 [urtB] + RSP_0301 [urtA] (relation type not given).
  Sucrose/Maltose/alpha,alpha-Trehalose is linked to the complex of aglE + aglK group (aglK, RSP_3948 [aglK], RSP_3677 [msmX], RSP_4034 [msmX]) + aglG + aglF (relation type not given).
  Oligopeptide is linked to the complex of RSP_1478 [oppF] + OppC + OppB + OppA (relation type not given).
  Dipeptide/Heme/5-Aminolevulinate is linked to the complex of RSP_3236 [dppF] + RSP_3235 [dppD] + RSP_3233 [dppC] + RSP_3232 [dppB] + RSP_3231 [dppA] (relation type not given).
  alpha,alpha-Trehalose/Maltose is linked to smoK (relation type not given).
  Cellobiose is linked to RSP_3677 [msmX]/RSP_4034 [msmX] (relation type not given).
  alpha-1,5-L-Arabinobiose/alpha-1,5-L-Arabinotriose/alpha-1,5-L-Arabinotetraose is linked to RSP_3677 [msmX]/RSP_4034 [msmX] (relation type not given).
  Chitobiose is linked to RSP_3677 [msmX]/RSP_4034 [msmX] (relation type not given).
  Phospholipid is linked to the complex of RSP_2458 [mlaF]/RSP_2810 [mlaF] + RSP_2459 [mlaE]/RSP_2809 [mlaE] + RSP_0890 [mlaC] + RSP_0194 [mlaD]/RSP_2811 [mlaD] (relation type not given).
  Coelichelin/Fe-enterobactin is linked to the complex of RSP_3416 [fagD] + RSP_3415 [fepD] + RSP_3413 [fepC] + RSP_3414 [fepG] (relation type not given).
  Fe(III)hydroxamate is linked to the complex of fhuD/RSP_1439 [fhuD] + fhuB/RSP_1438 [fhuB] + RSP_1437 [fhuC]/RSP_7397 [fhuC] (relation type not given).
  D-Glucose/D-Mannose is linked to RSP_3677 [msmX]/RSP_4034 [msmX] (relation type not given).
  Adenosine/Inosine/Uridine is linked to the complex of RSP_0345 [bmpA]/RSP_2211 [bmpA]/RSP_3560 [bmpA] + RSP_0342 [nupC]/RSP_2208 [nupC]/RSP_3559 [nupC] + RSP_0344 [nupA]/RSP_2210 [nupA]/RSP_3557 [nupA] + RSP_0343 [nupB]/RSP_2209 [nupB]/RSP_3558 [nupB] (relation type not given).
  Zinc cation is linked to the complex of znuC + znuB + znuA/RSP_3117 [znuA] (relation type not given).
  Fe2+/Manganese is linked to the complex of sitB + sitD + sitC + sitA (relation type not given).
  D-Xylose is linked to the complex of RSP_1178 [xylG]/RSP_3702 [xylG] + xylH/RSP_3703 [xylH] + xylF/RSP_3701 [xylF] (relation type not given).
  AI-2/D-Ribose/D-Xylose is linked to the complex of RSP_1247 [rbsA]/RSP_2366 [rbsA]/RSP_3688 [rbsA] + yphD group (yphD, RSP_2367 [rbsC], RSP_2368 [rbsC], RSP_6150 [rbsC]) + RSP_1249 [rbsB]/RSP_2365 [rbsB]/RSP_3687 [rbsB] (relation type not given).
  Cobalt ion is linked to the complex of cbiQ + RSP_3207 [cbiM] + cbiO (relation type not given).
  Nickel is linked to the complex of cbiQ + RSP_3207 [cbiM] + cbiO + RSP_6168 [cbiK] (relation type not given).
  Biotin is linked to the complex of RSP_2174 [bioN] + RSP_2175 [bioM] + RSP_1924 [bioY]/RSP_2173 [bioY] (relation type not given).
  D-Fructose is linked to the complex of RSP_0988 [frcA] + RSP_0989 [frcC] + RSP_0990 [frcB] (relation type not given).
  AI-2 is linked to the complex of RSP_3503 [lsrA] + RSP_3501 [lsrD] + RSP_3502 [lsrC] + RSP_3500 [lsrB] (relation type not given).
  Biotin is linked to RSP_1924 [bioY]/RSP_2173 [bioY] (relation type not given).
  sn-Glycerol 3-phosphate is linked to the complex of upgC + ugpE + ugpA + ugpB (relation type not given).
  Glycerol is linked to the complex of RSP_2669 [glpS] + RSP_2665 [glpQ] + RSP_2666 [glpP] + RSP_2663 [glpV] + RSP_2667 [glpT] (relation type not given).

[Genes]
  cysP (RSP_3697): ABC sulfate/thiosulfate transporter, periplasmic binding protein CysP [K02048]
  RSP_3861: ABC Sulfate/Molybdate transporter, periplasmic ligand binding protein [K23163]
  cysT (RSP_3698): ABC sulfate/thiosulfate transporter, inner membrane subunit CysT [K02046]
  RSP_3860: ABC Sulfate/Molybdate transporter, inner membrane subunit [K02046]
  cysW (RSP_3699): ABC sulfate/thiosulfate transporter, inner membrane subunit CysW [K02047]
  RSP_3859: ABC Sulfate/Molybdate transporter, inner membrane subunit [K02047]
  cysA (RSP_3696): ABC sulfate/thiosulfate transporter, ATPase subunit CysA [K02045; EC 7.3.2.3]
  cysA (RSP_3858): ABC Sulfate/Molybdate transporter, ATPase subunit [K02045; EC 7.3.2.3]
  RSP_3151: ABC nitrate/sulfonate/bicarbonate transporter family, periplasmic substrate-binding protein [K15553]
  RSP_3153: ABC nitrate/sulfonate/bicarbonate transporter family, inner membrane subunit [K15554]
  RSP_3154: ABC nitrate/sulfonate/bicarbonate transporter family, ATPase subunit [K15555; EC 7.6.2.14]
  RSP_0646: ABC transporter, substrate-binding protein [K15598]
  RSP_0644: ABC transporter, inner membrane subunit [K15599]
  RSP_0645: ABC transporter, ATPase subunit [K15600]
  modA (RSP_3871): ABC molybdate transporter, periplasmic binding protein ModA [K02020]
  modC (RSP_3869): ABC molybdate transporter, ATPase subunit ModC [K02017; EC 7.3.2.5]
  RSP_2913: ABC Fe+3 siderophore transporter, periplasmic substrate-binding protein [K02012]
  RSP_0163: putative iron(III) ABC transporter, fused inner membrane subunits [K02011]
  RSP_2539: ABC transporter, ATPase subunit [K02010; EC 7.2.2.7]
  thiB (RSP_1391): ABC thiamine transporter, periplasmic substrate-binding protein [K02064]
  thiP (RSP_1392): thiamin ABC transporter membrane component [K02063]
  thiQ (RSP_1393): ABC thiamine transporter, ATPase subunit [K02062; EC 7.6.2.15]
  RSP_2141: ABC polyamine transporter, periplasmic substrate-binding protein [K11069]
  RSP_2397: ABC putrescine transporter, periplasmic substrate-binding subunit [K11069]
  RSP_3040: ABC permidine/putrescine transporter, periplasmic substrate-binding protein [K11069]
  RSP_0016: ABC spermidine/putrescine transporter, inner membrane subunit [K11070]
  RSP_2398: ABC putrescine transporter, inner membrane subunit [K11070]
  RSP_3038: ABC permidine/putrescine transporter, inner membrane subunit [K11070]
  RSP_0017: ABC spermidine/putrescine transporter, inner membrane subunit [K11071]
  RSP_2399: ABC putrescine transporter, inner membrane subunit [K11071]
  RSP_3039: ABC permidine/putrescine transporter, inner membrane subunit [K11071]
  RSP_0015: ABC spermidine/putrescine transporter, ATPase subunit [K11072; EC 7.6.2.11]
  RSP_2400: ABC putrescine transporter, ATPase subunit [K11072; EC 7.6.2.11]
  RSP_3041: ABC permidine/putrescine transporter, ATPase subunit [K11072; EC 7.6.2.11]
  proX (RSP_2181): ABC glycine betaine/L-proline transporter, periplasmic substrate-binding subunit [K02002]
  RSP_3059: ABC proline/glycine betaine transporter, periplasmic substrate-binding protein [K02002]
  RSP_3998: ABC Glycine betaine/L-proline transporter, periplasmic ligand binding protein [K02002]
  proW (RSP_2180): ABC glycine betaine/L-proline transporter, inner membrane subunit [K02001]
  RSP_3058: ABC proline/glycine betaine transporter, inner membrane subunit [K02001]
  proW (RSP_3999): ABC Glycine betaine/L-proline transporter, inner membrane subunit [K02001]
  proV (RSP_2179): ABC glycine betaine/L-proline transporter, ATPase subunit, ProV [K02000; EC 7.6.2.9]
  RSP_3057: ABC proline/glycine betaine transporter, ATPase subunit [K02000; EC 7.6.2.9]
  proV (RSP_4000): ABC Glycine betaine/L-proline transporter, ATPase subunit [K02000; EC 7.6.2.9]
  smoK (RSP_0094): mannitol ABC transporter ATP-binding protein;sorbitol ABC transporter ATP-binding protein [K10111; EC 7.5.2.-]
  RSP_3677: carbohydrate ABC transporter ATP-binding protein, CUT1 family [K10112; EC 7.5.2.-]
  RSP_4034: carbohydrate ABC transporter ATP-binding protein, CUT1 family [K10112; EC 7.5.2.-]
  yurO (RSP_3941): carbohydrate ABC transporter substrate-binding protein, CUT1 family [K10117]
  yurN (RSP_3942): carbohydrate ABC transporter membrane protein 1, CUT1 family [K10118]
  yurM (RSP_3943): carbohydrate ABC transporter membrane protein 2, CUT1 family [K10119]
  smoE (RSP_0091): mannitol-binding protein;sorbitol-binding protein [K10227]
  smoF (RSP_0092): sorbitol ABC transporter membrane protein;mannitol ABC transporter membrane protein [K10228]
  smoG (RSP_0093): sorbitol ABC transporter membrane protein;mannitol ABC transporter membrane protein [K10229]
  aglE (RSP_2873): sucrose-binding protein;trehalose-binding protein;maltose-binding protein [K10232]
  aglF (RSP_2872): maltose ABC transporter membrane protein;trehalose ABC transporter membrane protein;sucrose ABC transporter membrane protein [K10233]
  aglG (RSP_2871): maltose ABC transporter membrane protein;trehalose ABC transporter membrane protein;sucrose ABC transporter membrane protein [K10234]
  aglK (RSP_2870): maltose ABC transporter ATP-binding protein;trehalose ABC transporter ATP-binding protein;sucrose ABC transporter ATP-binding protein [K10235]
  RSP_3948: maltose ABC transporter ATP-binding protein;trehalose ABC transporter ATP-binding protein;sucrose ABC transporter ATP-binding protein [K10235]
  RSP_0890: putative yrbC precursor [K07323]
  RSP_0194: putative ABC transporter, substrate-binding protein [K02067]
  RSP_2811: Putative ABC transporter, periplasmic substrate-binding protein [K02067]
  RSP_2459: ABC transporter, inner membrane subunit [K02066]
  RSP_2809: ABC transporter, inner membrane subunit [K02066]
  RSP_2458: ABC transporter, ATPase subunit [K02065]
  RSP_2810: ABC transporter, ATPase subunit [K02065]
  RSP_0345: nucleoside-binding protein [K07335]
  RSP_2211: nucleoside-binding protein [K07335]
  RSP_3560: nucleoside-binding protein [K07335]
  RSP_0343: nucleoside ABC transporter membrane protein [K23535]
  RSP_2209: nucleoside ABC transporter membrane protein [K23535]
  RSP_3558: nucleoside ABC transporter membrane protein [K23535]
  RSP_0342: nucleoside ABC transporter membrane protein [K23536]
  RSP_2208: nucleoside ABC transporter membrane protein [K23536]
  RSP_3559: nucleoside ABC transporter membrane protein [K23536]
  RSP_0344: nucleoside ABC transporter ATP-binding protein [K23537]
  RSP_2210: nucleoside ABC transporter ATP-binding protein [K23537]
  RSP_3557: nucleoside ABC transporter ATP-binding protein [K23537]
  RSP_1249: monosaccharide ABC transporter substrate-binding protein, CUT2 family [K10439]
  RSP_2365: monosaccharide ABC transporter substrate-binding protein, CUT2 family [K10439]
  RSP_3687: monosaccharide ABC transporter substrate-binding protein, CUT2 family [K10439]
  RSP_2367: monosaccharide ABC transporter membrane protein, CUT2 family [K10440]
  RSP_2368: monosaccharide ABC transporter membrane protein, CUT2 family [K10440]
  yphD (RSP_3689): monosaccharide ABC transporter membrane protein, CUT2 family [K10440]
  RSP_6150: monosaccharide ABC transporter membrane protein, CUT2 family [K10440]
  RSP_1247: monosaccharide ABC transporter ATP-binding protein, CUT2 family [K10441; EC 7.5.2.7]
  RSP_2366: monosaccharide ABC transporter ATP-binding protein, CUT2 family [K10441; EC 7.5.2.7]
  RSP_3688: monosaccharide ABC transporter ATP-binding protein, CUT2 family [K10441; EC 7.5.2.7]
  xylF (RSP_1180): xylose-binding protein [K10543]
  RSP_3701: monosaccharide ABC transporter substrate-binding protein, CUT2 family [K10543]
  xylH (RSP_1179): ABC sugar (xylose) transporter, inner membrane subunit [K10544]
  RSP_3703: ABC sugar transporter, inner membrane subunit [K10544]
  RSP_1178: monosaccharide ABC transporter ATP-binding protein, CUT2 family [K10545; EC 7.5.2.10]
  RSP_3702: monosaccharide ABC transporter ATP-binding protein, CUT2 family [K10545; EC 7.5.2.10]
  RSP_0990: ribose-binding protein;mannose-binding protein;fructose-binding protein [K10552]
  RSP_0989: mannose ABC transporter membrane protein;ribose ABC transporter membrane protein;fructose ABC transporter membrane protein [K10553]
  RSP_0988: fructose ABC transporter ATP-binding protein;ribose ABC transporter ATP-binding protein;mannose ABC transporter ATP-binding protein [K10554]
  RSP_2663: carbohydrate ABC transporter substrate-binding protein, CUT1 family [K17321]
  RSP_2666: carbohydrate ABC transporter membrane protein 1, CUT1 family [K17322]
  RSP_2665: carbohydrate ABC transporter membrane protein 2, CUT1 family [K17323]
  RSP_2669: carbohydrate ABC transporter ATP-binding protein, CUT1 family [K17324]
  RSP_2667: carbohydrate ABC transporter ATP-binding protein, CUT1 family [K17325]
  ugpB (RSP_3290): carbohydrate ABC transporter substrate-binding protein, CUT1 family [K05813]
  ugpA (RSP_3289): carbohydrate ABC transporter membrane protein 1, CUT1 family [K05814]
  ugpE (RSP_3288): carbohydrate ABC transporter membrane protein 2, CUT1 family [K05815]
  upgC (RSP_3287): carbohydrate ABC transporter ATP-binding protein, CUT1 family [K05816; EC 7.6.2.10]
  RSP_1170: OmpA family protein [K02040]
  pstS (RSP_2604): phosphate ABC transporter substrate-binding protein, PhoT family [K02040]
  pstC (RSP_2603): phosphate ABC transporter membrane protein 1, PhoT family [K02037]
  pstA (RSP_2602): phosphate ABC transporter membrane protein 2, PhoT family [K02038]
  pstB (RSP_2601): phosphate ABC transporter ATP-binding protein, PhoT family [K02036; EC 7.3.2.1]
  bztA (RSP_1747): L-asparagine-binding protein;L-glutamine-binding protein;L-glutamate-binding protein;L-aspartate-binding protein [K09969]
  bztB (RSP_1748): L-aspartate ABC transporter membrane protein;L-glutamine ABC transporter membrane protein;L-glutamate ABC transporter membrane protein;L-asparagine ABC transporter membrane protein [K09970]
  bztC (RSP_1749): L-aspartate ABC transporter membrane protein;L-glutamine ABC transporter membrane protein;L-glutamate ABC transporter membrane protein;L-asparagine ABC transporter membrane protein [K09971]
  bztD (RSP_1750): L-glutamate ABC transporter ATP-binding protein;L-asparagine ABC transporter ATP-binding protein;L-glutamine ABC transporter ATP-binding protein;L-aspartate ABC transporter ATP-binding protein [K09972; EC 7.4.2.1]
  aapP (RSP_3950): amino acid ABC transporter ATP-binding protein, PAAT family [K09972; EC 7.4.2.1]
  RSP_1291: amino acid/amide ABC transporter substrate-binding protein, HAAT family [K01999]
  RSP_2275: amino acid/amide ABC transporter substrate-binding protein, HAAT family [K01999]
  RSP_2923: amino acid/amide ABC transporter substrate-binding protein, HAAT family [K01999]
  RSP_3297: amino acid/amide ABC transporter substrate-binding protein, HAAT family [K01999]
  RSP_3968: amino acid/amide ABC transporter substrate-binding protein, HAAT family [K01999]
  RSP_1290: amino acid/amide ABC transporter membrane protein 1, HAAT family [K01997]
  RSP_2277: amino acid/amide ABC transporter membrane protein 1, HAAT family [K01997]
  RSP_2926: amino acid/amide ABC transporter membrane protein 1, HAAT family [K01997]
  RSP_3294: amino acid/amide ABC transporter membrane protein 1, HAAT family [K01997]
  RSP_3967: amino acid/amide ABC transporter membrane protein 1, HAAT family [K01997]
  RSP_1289: amino acid/amide ABC transporter membrane protein 2, HAAT family [K01998]
  RSP_2276: amino acid/amide ABC transporter membrane protein 2, HAAT family [K01998]
  RSP_2927: amino acid/amide ABC transporter membrane protein 2, HAAT family [K01998]
  RSP_3293: amino acid/amide ABC transporter membrane protein 2, HAAT family [K01998]
  RSP_3966: amino acid/amide ABC transporter membrane protein 2, HAAT family [K01998]
  RSP_1288: amino acid/amide ABC transporter ATP-binding protein 1, HAAT family [K01995]
  RSP_2278: amino acid/amide ABC transporter ATP-binding protein 1, HAAT family [K01995]
  RSP_2924: amino acid/amide ABC transporter ATP-binding protein 1, HAAT family [K01995]
  RSP_3296: amino acid/amide ABC transporter ATP-binding protein 1, HAAT family [K01995]
  RSP_3965: amino acid/amide ABC transporter ATP-binding protein 1, HAAT family [K01995]
  RSP_1287: amino acid/amide ABC transporter ATP-binding protein 2, HAAT family [K01996]
  RSP_2274: amino acid/amide ABC transporter ATP-binding protein 2, HAAT family [K01996]
  RSP_2925: amino acid/amide ABC transporter ATP-binding protein 2, HAAT family [K01996]
  RSP_3295: amino acid/amide ABC transporter ATP-binding protein 2, HAAT family [K01996]
  RSP_3964: amino acid/amide ABC transporter ATP-binding protein 2, HAAT family [K01996]
  metQ (RSP_0132): ABC D-methionine uptake transporter, substrate-binding protein [K02073]
  metI (RSP_0130): ABC D-methionine uptake transporter, inner membrane subunit [K02072]
  metN (RSP_0129): ABC D-methionine uptake transporter, ATPase subunit [K02071]
  RSP_0301: amino acid/amide ABC transporter substrate-binding protein, HAAT family [K11959]
  RSP_0300: amino acid/amide ABC transporter membrane protein 1, HAAT family [K11960]
  RSP_0299: amino acid/amide ABC transporter membrane protein 2, HAAT family [K11961]
  RSP_0298: ABC branched chain amino acid transporter, ATPase subunit [K11962]
  RSP_0297: amino acid/amide ABC transporter ATP-binding protein 2, HAAT family [K11963]
  OppA (RSP_1481): ABC oligopeptide transporter, perplasmic substrate-binding protein OppA [K15580]
  OppB (RSP_1480): ABC oligopeptide transporter, inner membrane subunit OppB [K15581]
  OppC (RSP_1479): ABC oligopeptide transporter, inner membrane subunit OppC [K15582]
  RSP_1478: ABC oligopeptide transporter, fused ATPase subunits [K10823, K15583]
  RSP_3231: ABC peptide transporter, periplasmic binding protein [K12368]
  RSP_3232: ABC peptide transporter, inner membrane subunit [K12369]
  RSP_3233: ABC peptide transporter, inner membrane subunit [K12370]
  RSP_3235: ABC peptide transporter, ATPase subunit [K12371]
  RSP_3236: ABC peptide transporter, ATPase subunit [K12372]
  RSP_0704: ABC peptide transporter, substrate binding protein [K13893]
  RSP_0703: ABC peptide transporter, inner membrane subunit [K13894]
  RSP_0702: ABC peptide transporter, inner membrane subunit [K13895]
  RSP_0701: ABC peptide transporter, fused ATPase domains [K13896]
  RSP_3416: ABC Fe+3-siderophore transporter, periplasmic binding protein [K25286]
  RSP_3415: ABC Fe+3-siderophore transporter, inner membrane subunit [K23186]
  RSP_3414: ABC Fe+3-siderophore transporter, inner membrane subunit [K23187]
  RSP_3413: ABC Fe+3-siderophore transporter, ATPase subunit [K23188; EC 7.2.2.17, 7.2.2.-]
  RSP_1439: ABC Fe+3 hydroxamate (ferrichrome) transporter, periplasmic siderophore binding protein [K23227]
  fhuD (RSP_4272): ABC cobalamin/Fe3+-siderophore transporter, periplasmic ligand binding protein [K23227]
  RSP_1438: ABC Fe+3 hydroxamate (ferrichrome) transporter, fused inner membrane subunits [K23228]
  fhuB (RSP_4271): ABC cobalamin/Fe3+-siderophore transporter, inner membrane subunit [K23228]
  RSP_1437: ABC Fe+3 hydroxamate (ferrichrome) transporter, ATPase subunit [K10829; EC 7.2.2.16]
  RSP_7397: ABC cobalamin/Fe3+-siderophore transporter, ATPase subunit [K10829; EC 7.2.2.16]
  RSP_3117: putative periplasmic or secreted protein [K09815]
  znuA (RSP_3571): ABC zinc transporter, periplasmic binding protein ZnuA [K09815]
  znuB (RSP_3567): ABC zinc transporter, inner membrane subunit ZnuB [K09816]
  znuC (RSP_3568): ABC zinc transporter, ATPase subunit ZnuC [K09817; EC 7.2.2.20]
  sitA (RSP_0904): ABC Mn+2/Fe+2 transporter, periplasmic substrate-binding protein SitA [K11604]
  sitC (RSP_0906): ABC Mn+2/Fe+2 transporter, inner membrane subunit SitC [K11605]
  sitD (RSP_0908): ABC Mn+2/Fe+2 transporter, inner membrane subunit SitD [K11606]
  sitB (RSP_0905): ABC Mn+2/Fe+2 transporter, ATPase subunit SitB [K11607]
  RSP_3207: putative cobalamin biosynthesis protein CbiM [K02007]
  cbiQ (RSP_3209): ABC cobalt transporter, inner membrane subunit, CbiQ [K02008]
  cbiO (RSP_3211): ABC cobalt transporter, ATPase subunit, CbiO [K02006]
  RSP_6168: ABC Cobalt transporter, periplasmic binding protein CbiN [K10094]
  RSP_3208: putative CbiL protein [K16915]
  RSP_1924: BioY family protein [K03523]
  RSP_2173: hypothetical protein [K03523]
  RSP_2174: Putative ABC transporter, inner membrane subunit [K16783]
  RSP_2175: ABC transporter, ATPase subunit [K16784; EC 7.6.2.-]
  RSP_3500: monosaccharide ABC transporter substrate-binding protein, CUT2 family [K10555]
  RSP_3502: monosaccharide ABC transporter membrane protein, CUT2 family [K10556]
  RSP_3501: monosaccharide ABC transporter membrane protein, CUT2 family [K10557]
  RSP_3503: monosaccharide ABC transporter ATP-binding protein, CUT2 family [K10558]
  RSP_3838: capsule polysaccharide export protein [K10107]
  rkpT1 (RSP_3917): ABC polysaccharide export transporter, inner membrane subunit [K09688]
  rkpS (RSP_3839): ABC polysaccharide export transporter, ATPase subunit [K09689; EC 7.6.2.12]
  LolE (RSP_0777): ABC lipoprotein efflux transporter, inner membrane subunit, LolE [K09808]
  LolD (RSP_0776): ABC lipoprotein efflux transporter, ATPase subunit, LolD [K09810; EC 7.6.2.-]
  ccmD (RSP_1804): Heme exporter protein D [K02196]
  ccmC (RSP_1803): ABC heme exporter, inner membrane subunit CcmC [K02195]
  ccmB (RSP_1802): ABC heme exporter, inner membrane subunit CcmB [K02194]
  ccmA (RSP_1801): ABC heme exporter, ATPase subunt CcmA [K02193; EC 7.6.2.5]
  RSP_2900: putative permease [K07091]
  RSP_2901: putative permease [K11720]
  RSP_1156: ABC transporter, ATPase subunit [K06861; EC 7.5.2.5]
  RSP_0734: cell division protein FtsX [K09811]
  RSP_0733: cell division ATP-binding protein FtsE [K09812]
  RSP_0246: ABC lipid efflux transporter, fused ATPase and inner membrane subunits [K11085; EC 7.5.2.6]
  RSP_3852: ABC export transporter, fused inner membrane and ATPase subunits [K11004]
  RSP_2696: ABC transporter, fused ATPase and inner membrane subunits [K24821]
  RSP_1204: ABC multidrug efflux pump, fused ATPase and inner membrane subunits [K18893]
  RSP_0892: ABC protein toxin exporter, fused ATPase and inner membrane domain protein [K12536]
  RSP_1119: ABC protein exporter, fused ATPase and inner membrane subunits [K12536]
